AGORA2 Staphylococcus epidermidis A487, a genome-scale metabolic model of Staphylococcus epidermidis A487: subsystems with one or two reactions

1. Salicylate hydroxylase (EC 1.14.13.1)
   1-Hydroxy-2-naphthoate + 2 H+ + NADH + O2 => 1,2-Naphthalenediol + CO2 + H2O + NAD+  (cytosol)
   Genes: SEA486_RS08810
2. salicylate,NADH:oxygen oxidoreductase (1-hydroxylating, decarboxylating), EC 1.14.13.1
   H+ + NADH + O2 + Salicylic acid, o-Hydroxybenzoic acid => Catechol + CO2 + H2O + NAD+  (cytosol)
   Genes: SEA486_RS08810
Subsystem: Polycyclic aromatic hydrocarbon degradation

1. 4-oxalocrotonate tautomerase, EC 5.3.2.6
   2-Hydroxymuconate <=> 4-Oxalocrotonate  (cytosol)
   Genes: SEA486_RS04595
Subsystem: Benzoate degradation

1. 4-Nitrophenyl phosphate phosphohydrolase, EC 3.1.3.1, 3.1.3.2, 3.1.3.41
   4-nitrophenyl phosphate(2-) + H2O => H+ + phosphate + 4-Hydroxynitrobenzene, p-Nitrophenol  (cytosol)
   Genes: SEA486_RS11105
2. Acylamide aminohydrolase, EC 3.5.1.4
   Benzamide + H2O => benzoate + Ammonium  (cytosol)
   Genes: SEA486_RS07480
Subsystem: Aminobenzoate degradation

1. D-arabino-3-Hexulose 6-phosphate formaldehyde-lyase, EC 4.1.2.43
   formaldehyde + D-ribulose 5-phosphate(2-) <=> D-arabino-6-Phospho-hex-3-ulose  (cytosol)
   Genes: SEA486_RS01090
2. 6-phospho-3-hexuloisomerase, EC 5.3.1.27
   D-arabino-6-Phospho-hex-3-ulose <=> D-Fructose 6-phosphate  (cytosol)
   Genes: SEA486_RS01095
Subsystem: Methane metabolism

1. Alanyl Aminopeptidase (Cys-Gly), EC 3.4.11.1, 3.4.11.2, 3.4.11.23, 3.4.13.-, 3.4.13.18
   L-cysteinylglycine + H2O => L-cysteine + Glycine  (cytosol)
   Genes: SEA486_RS07050 or SEA486_RS02550 or SEA486_RS05355
2. Gamma-glutamyltransferase, EC 2.3.2.2
   L-cysteinylglycine + L-glutamate => Reduced glutathione + H2O  (cytosol)
Subsystem: Glutathione metabolism

1. biotin-carboxyl-carrier-protein:carbon-dioxide ligase (ADP-forming)
   Holocarboxylase (biotin covalent bound to Lys residue of apoC) + ATP + Bicarbonate => ADP + Carboxybiotin-carboxyl-carrier protein + H+ + phosphate  (cytosol)
   Genes: SEA486_RS05325 and unknown gene and SEA486_RS05030 and SEA486_RS05320
2. Biotin synthase, EC 2.8.1.6
   S-Adenosyl-L-methionine + Dethiobiotin + Sulfur => Biotin + 5-Deoxyadenosine + H+ + L-methionine  (cytosol)
   Genes: 904143.3.521.peg
Subsystem: Biotin metabolism

1. Cytochrome Cbb3 oxidase (Ubiquinol), EC 1.10.3.10
   4 H+ [cytosol] + 0.5 O2 [cytosol] + Ubiquinol-8 [cytosol] => H2O [cytosol] + 4 H+ [extracellular space] + Ubiquinone-8 [cytosol]
   Genes: 904143.3.613_10.peg or 904143.3.614_9.peg or 904143.3.615_11.peg or 904143.3.616_12.peg
2. Inorganic Diphosphatase, EC 3.6.1.1
   H2O + Diphosphate => H+ + 2 phosphate  (cytosol)
   Genes: SEA486_RS07190
Subsystem: Oxidative phosphorylation

1. glutamyl-tRNA reductase, EC 1.2.1.70
   L-Glutamyl-tRNA(Glu) + H+ + NADPH => L-Glutamate 1-semialdehyde + NADP+ + tRNA (Glu)  (cytosol)
   Genes: SEA486_RS05995
2. Glutamyl-tRNA synthetase, EC 6.1.1.17
   ATP + L-glutamate + tRNA (Glu) => AMP + L-Glutamyl-tRNA(Glu) + Diphosphate  (cytosol)
   Genes: SEA486_RS00830
Subsystem: tRNA Charging

1. Carboxylic Acid Dissociation, EC 4.2.1.1
   CO2 + H2O <=> H+ + Bicarbonate  (cytosol)
Subsystem: Miscellaneous

1. Cystathionine Gamma-Lyase, EC 4.4.1.1
   H2O + selenomethionine <=> 2-Oxobutanoate + Methaneselenol + Ammonium  (cytosol)
   Genes: 904143.3.95.peg
Subsystem: Selenoamino acid metabolism

1. nitric oxide dioxygenase, EC 1.14.12.17
   NADH + 2 Nitric oxide + 2 O2 => H+ + NAD+ + 2 Nitrate  (cytosol)
   Genes: 904143.3.2066_87.peg or 904143.3.618_87.peg
2. nitric oxide dioxygenase, EC 1.14.12.17
   NADPH + 2 Nitric oxide + 2 O2 => H+ + NADP+ + 2 Nitrate  (cytosol)
   Genes: 904143.3.2066_87.peg or 904143.3.618_87.peg
Subsystem: Nitrogen metabolism

1. RE1944, EC 2.3.1.65
   ATP + Lipoate <=> lipoyl-AMP(1-) + Diphosphate  (cytosol)
   Genes: SEA486_RS03110
Subsystem: Lipoate metabolism

1. Peptide-methionine thioredoxin-disulfide S-oxidoreductase
   H2O + Peptide-L-methionine + Oxidized thioredoxin <=> Peptide-L-methionine (R)-S-oxide + Reduced thioredoxin  (cytosol)
   Genes: SEA486_RS04895
Subsystem: Others